Pathway: Biosynthesis of cofactors - Virgibacillus phasianinus (part 2 of 2)
KEGG pathway vil01240
Organism: Virgibacillus phasianinus (Prokaryotes > Bacteria > Bacilli > Virgibacillus)
The steps and any description are KEGG's general ones. This genome's genes are matched to them by orthology.

[Cobalamin biosynthesis, cobyrinate a,c-diamide => cobalamin (module M00122, partly present)]
1. Cob(II)yrinate a,c diamide => Adenosyl cobyrinate a,c diamide. 2 ATP + 2 Cob(II)yrinate a,c diamide + [Reduced NADPH---hemoprotein reductase] <=> 2 Triphosphate + 2 Adenosyl cobyrinate a,c diamide + [Oxidized NADPH---hemoprotein reductase] (R12184, EC 2.5.1.17). Catalysed by cob(I)alamin adenosyltransferase: CFK37_01930, CFK37_06590.
2. Adenosyl cobyrinate a,c diamide => Adenosyl cobyrinate hexaamide. Adenosyl cobyrinate a,c diamide + 4 L-Glutamine + 4 ATP + 4 H2O <=> Adenosyl cobyrinate hexaamide + 4 L-Glutamate + 4 Orthophosphate + 4 ADP (R05225, EC 6.3.5.10). Catalysed by adenosylcobyric acid synthase: CFK37_06610.
3. Adenosyl cobyrinate hexaamide => Adenosyl cobinamide. ATP + Adenosyl cobyrinate hexaamide + (R)-1-Aminopropan-2-ol <=> ADP + Orthophosphate + Adenosyl cobinamide (R07302, EC 6.3.1.10). Catalysed by adenosylcobinamide-phosphate synthase: CFK37_06625.
4. Adenosyl cobinamide => Adenosyl cobinamide phosphate. Adenosyl cobinamide + ATP <=> Adenosyl cobinamide phosphate + ADP (R05221, EC 2.7.1.156). Catalysed by adenosylcobinamide kinase / adenosylcobinamide-phosphate guanylyltransferase: CFK37_06615. Alternatively: Adenosyl cobinamide + GTP <=> Adenosyl cobinamide phosphate + GDP (R06558, EC 2.7.1.156). Catalysed by adenosylcobinamide kinase / adenosylcobinamide-phosphate guanylyltransferase: CFK37_06615.
Alternative to steps 3-4: Adenosyl cobyrinate hexaamide => Adenosyl cobinamide phosphate. Adenosyl cobyrinate hexaamide + D-1-Aminopropan-2-ol O-phosphate + ATP <=> Adenosyl cobinamide phosphate + ADP + Orthophosphate (R06529, EC 6.3.1.10). Catalysed by adenosylcobinamide-phosphate synthase: CFK37_06625.
5. Adenosyl cobinamide phosphate => Adenosine-GDP-cobinamide. Adenosyl cobinamide phosphate + GTP <=> Adenosine-GDP-cobinamide + Diphosphate (R05222, EC 2.7.7.62). Catalysed by adenosylcobinamide kinase / adenosylcobinamide-phosphate guanylyltransferase: CFK37_06615.
6. New starting compound: Dimethylbenzimidazole => N1-(5-Phospho-alpha-D-ribosyl)-5,6-dimethylbenzimidazole. Reaction R04148. No gene is listed for this step.
7. N1-(5-Phospho-alpha-D-ribosyl)-5,6-dimethylbenzimidazole => alpha-Ribazole. N1-(5-Phospho-alpha-D-ribosyl)-5,6-dimethylbenzimidazole + H2O <=> alpha-Ribazole + Orthophosphate (R04594, EC 3.1.3.73). Catalysed by alpha-ribazole phosphatase: CFK37_06600.
8. Adenosine-GDP-cobinamide + alpha-Ribazole => Cobamide coenzyme. Cobamide coenzyme + GMP <=> Adenosine-GDP-cobinamide + alpha-Ribazole (R05223, EC 2.7.8.26). Catalysed by adenosylcobinamide-GDP ribazoletransferase: CFK37_06605.

[Pimeloyl-ACP biosynthesis, BioC-BioH pathway, malonyl-ACP => pimeloyl-ACP (module M00572, partly present)]
1. Malonyl-[acyl-carrier protein] => Malonyl-[acp] methyl ester. Reaction R09543. No gene is listed for this step.
2. Malonyl-[acp] methyl ester => 3-Ketoglutaryl-[acp] methyl ester. Malonyl-[acp] methyl ester + Malonyl-[acyl-carrier protein] <=> 3-Ketoglutaryl-[acp] methyl ester + CO2 + Acyl-carrier protein (R10115, EC 2.3.1.179). Catalysed by 3-oxoacyl-[acyl-carrier-protein] synthase II: fabF (CFK37_00585), fabF (CFK37_08210), CFK37_16750.
3. 3-Ketoglutaryl-[acp] methyl ester => 3-Hydroxyglutaryl-[acp] methyl ester. 3-Ketoglutaryl-[acp] methyl ester + NADPH + H+ <=> 3-Hydroxyglutaryl-[acp] methyl ester + NADP+ (R10116, EC 1.1.1.100). Catalysed by 3-oxoacyl-[acyl-carrier protein] reductase: CFK37_09165, CFK37_10605, CFK37_10960, CFK37_15530, CFK37_15840, CFK37_18535.
4. 3-Hydroxyglutaryl-[acp] methyl ester => Enoylglutaryl-[acp] methyl ester. 3-Hydroxyglutaryl-[acp] methyl ester <=> Enoylglutaryl-[acp] methyl ester + H2O (R10117, EC 4.2.1.59). Catalysed by 3-hydroxyacyl-[acyl-carrier-protein] dehydratase: fabZ (CFK37_07970).
5. Enoylglutaryl-[acp] methyl ester => Glutaryl-[acp] methyl ester. Enoylglutaryl-[acp] methyl ester + NADPH + H+ <=> Glutaryl-[acp] methyl ester + NADP+ (R10118, EC 1.3.1.10). Catalysed by enoyl-[acyl-carrier protein] reductase I: CFK37_11205.
6. Glutaryl-[acp] methyl ester => 3-Ketopimeloyl-[acp] methyl ester. Glutaryl-[acp] methyl ester + Malonyl-[acyl-carrier protein] <=> 3-Ketopimeloyl-[acp] methyl ester + CO2 + Acyl-carrier protein (R10119, EC 2.3.1.179). Catalysed by 3-oxoacyl-[acyl-carrier-protein] synthase II: fabF, CFK37_16750.
7. 3-Ketopimeloyl-[acp] methyl ester => 3-Hydroxypimeloyl-[acp] methyl ester. 3-Ketopimeloyl-[acp] methyl ester + NADPH + H+ <=> 3-Hydroxypimeloyl-[acp] methyl ester + NADP+ (R10120, EC 1.1.1.100). Catalysed by 3-oxoacyl-[acyl-carrier protein] reductase: CFK37_09165, CFK37_10605, CFK37_10960, CFK37_15530, CFK37_15840, CFK37_18535.
8. 3-Hydroxypimeloyl-[acp] methyl ester => Enoylpimeloyl-[acp] methyl ester. 3-Hydroxypimeloyl-[acp] methyl ester <=> Enoylpimeloyl-[acp] methyl ester + H2O (R10121, EC 4.2.1.59). Catalysed by 3-hydroxyacyl-[acyl-carrier-protein] dehydratase: fabZ.
9. Enoylpimeloyl-[acp] methyl ester => Pimeloyl-[acyl-carrier protein] methyl ester. Enoylpimeloyl-[acp] methyl ester + NADPH + H+ <=> Pimeloyl-[acyl-carrier protein] methyl ester + NADP+ (R10122, EC 1.3.1.10). Catalysed by enoyl-[acyl-carrier protein] reductase I: CFK37_11205.
10. Pimeloyl-[acyl-carrier protein] methyl ester => Pimeloyl-[acyl-carrier protein]. Reaction R09725. No gene is listed for this step.

[Thiamine biosynthesis, prokaryotes, AIR (+ DXP/glycine) => TMP/TPP (module M00895, partly present)]
1. Sulfur-carrier protein => Adenylyl-[sulfur-carrier protein]. Sulfur-carrier protein + ATP <=> Adenylyl-[sulfur-carrier protein] + Diphosphate (R07459, EC 2.7.7.73). Catalysed by sulfur carrier protein ThiS adenylyltransferase: CFK37_18000.
2. Adenylyl-[sulfur-carrier protein] => Thiocarboxy-[sulfur-carrier protein]. [Enzyme]-S-sulfanylcysteine + Adenylyl-[sulfur-carrier protein] + Reduced acceptor <=> AMP + Thiocarboxy-[sulfur-carrier protein] + [Enzyme]-cysteine + Acceptor (R07461, EC 2.8.1.4). Catalysed by tRNA uracil 4-sulfurtransferase: CFK37_12725.
3. New starting compound: Glycine => Iminoglycine. Glycine + Oxygen <=> Iminoglycine + Hydrogen peroxide (R07463, EC 1.4.3.19). Catalysed by glycine oxidase: thiO (CFK37_18015).
4. 1-Deoxy-D-xylulose 5-phosphate + Iminoglycine + Thiocarboxy-[sulfur-carrier protein] => 2-[(2R,5Z)-2-Carboxy-4-methylthiazol-5(2H)-ylidene]ethyl phosphate. 1-Deoxy-D-xylulose 5-phosphate + Iminoglycine + Thiocarboxy-[sulfur-carrier protein] <=> 2-[(2R,5Z)-2-Carboxy-4-methylthiazol-5(2H)-ylidene]ethyl phosphate + Sulfur-carrier protein + 2 H2O (R10247, EC 2.8.1.10). Catalysed by thiazole synthase: CFK37_18005.
5. 2-[(2R,5Z)-2-Carboxy-4-methylthiazol-5(2H)-ylidene]ethyl phosphate <=> 2-(2-Carboxy-4-methylthiazol-5-yl)ethyl phosphate (R09977, EC 5.3.99.10). Catalysed by thiazole tautomerase (transcriptional regulator TenI): CFK37_18020.
6. New starting compound: Aminoimidazole ribotide => 4-Amino-2-methyl-5-(phosphooxymethyl)pyrimidine. Reaction R03472. No gene is listed for this step.
7. 4-Amino-2-methyl-5-(phosphooxymethyl)pyrimidine => 4-Amino-5-hydroxymethyl-2-methylpyrimidine diphosphate. ATP + 4-Amino-2-methyl-5-(phosphooxymethyl)pyrimidine <=> ADP + 4-Amino-5-hydroxymethyl-2-methylpyrimidine diphosphate (R04509, EC 2.7.4.7). Catalysed by hydroxymethylpyrimidine/phosphomethylpyrimidine kinase: thiD (CFK37_04710).
8. 4-Amino-5-hydroxymethyl-2-methylpyrimidine diphosphate + 2-(2-Carboxy-4-methylthiazol-5-yl)ethyl phosphate => Thiamin monophosphate. 4-Amino-5-hydroxymethyl-2-methylpyrimidine diphosphate + 2-(2-Carboxy-4-methylthiazol-5-yl)ethyl phosphate <=> Thiamin monophosphate + Diphosphate + CO2 (R10712, EC 2.5.1.3). Catalysed by thiamine-phosphate pyrophosphorylase: CFK37_04700.
9. Thiamin monophosphate => Thiamin diphosphate. ATP + Thiamin monophosphate <=> ADP + Thiamin diphosphate (R00617, EC 2.7.4.16). Catalysed by thiamine-monophosphate kinase: thiL (CFK37_03035).

[De novo pyrimidine biosynthesis, glutamine (+ PRPP) => UMP (module M00051, partly present)]
1. L-Glutamine => Carbamoyl phosphate. 2 ATP + L-Glutamine + HCO3- + H2O <=> 2 ADP + Orthophosphate + L-Glutamate + Carbamoyl phosphate (R00575, EC 6.3.5.5). Catalysed by carbamoyl-phosphate synthase large subunit: CFK37_04870, CFK37_16055; carbamoyl-phosphate synthase small subunit: CFK37_04875, CFK37_16060.
2. Carbamoyl phosphate => N-Carbamoyl-L-aspartate. Carbamoyl phosphate + L-Aspartate <=> Orthophosphate + N-Carbamoyl-L-aspartate (R01397, EC 2.1.3.2). Catalysed by aspartate carbamoyltransferase catalytic subunit: CFK37_16070.
3. N-Carbamoyl-L-aspartate => (S)-Dihydroorotate. (S)-Dihydroorotate + H2O <=> N-Carbamoyl-L-aspartate (R01993, EC 3.5.2.3). Catalysed by dihydroorotase: CFK37_16065.
4. (S)-Dihydroorotate => Orotate. (S)-Dihydroorotate + NAD+ <=> Orotate + H+ + NADH (R01869, EC 1.3.1.14). Catalysed by dihydroorotate dehydrogenase electron transfer subunit: CFK37_16050; dihydroorotate dehydrogenase (NAD+) catalytic subunit: CFK37_16045.
5. Orotate + 5-Phospho-alpha-D-ribose 1-diphosphate => Orotidine 5'-phosphate. Orotidine 5'-phosphate + Diphosphate <=> Orotate + 5-Phospho-alpha-D-ribose 1-diphosphate (R01870, EC 2.4.2.10). Catalysed by orotate phosphoribosyltransferase: CFK37_16035.
6. Orotidine 5'-phosphate => UMP. Orotidine 5'-phosphate <=> UMP + CO2 (R00965, EC 4.1.1.23). Catalysed by orotidine-5'-phosphate decarboxylase: pyrF (CFK37_16040).

[NAD biosynthesis, tryptophan => quinolinate => NAD (module M00912, partly present)]
1. L-Tryptophan => L-Formylkynurenine. L-Tryptophan + Oxygen <=> L-Formylkynurenine (R00678, EC 1.13.11.11). Catalysed by tryptophan 2,3-dioxygenase: kynA (CFK37_02335).
2. L-Formylkynurenine => L-Kynurenine. L-Formylkynurenine + H2O <=> Formate + L-Kynurenine (R01959, EC 3.5.1.9). Catalysed by arylformamidase: kynB (CFK37_02330).
3. L-Kynurenine => 3-Hydroxy-L-kynurenine. Reaction R01960. No gene is listed for this step.
4. 3-Hydroxy-L-kynurenine => 3-Hydroxyanthranilate. 3-Hydroxy-L-kynurenine + H2O <=> 3-Hydroxyanthranilate + L-Alanine (R02668, EC 3.7.1.3). Catalysed by kynureninase: kynU (CFK37_02325).
5. 3-Hydroxyanthranilate => 2-Amino-3-carboxymuconate semialdehyde. Reaction R02665. No gene is listed for this step.
6. 2-Amino-3-carboxymuconate semialdehyde => Quinolinate. Quinolinate + H2O <=> 2-Amino-3-carboxymuconate semialdehyde (R04293). Non-enzymatic.
7. Quinolinate => Nicotinate D-ribonucleotide. Reaction R03348 (CFK37_10685), as in step 3 of module M00115.
8. Nicotinate D-ribonucleotide => Deamino-NAD+. Reaction R03005 (CFK37_13705), as in step 4 of module M00115.
9. Deamino-NAD+ => NAD+. Reaction R00189 (nadE), as in step 5 of module M00115.

[Biotin biosynthesis, pimeloyl-ACP/CoA => biotin (module M00123, partly present)]
1. Pimeloyl-[acyl-carrier protein] => 8-Amino-7-oxononanoate. Reaction R10124. No gene is listed for this step.
2. New starting compound: Pimeloyl-CoA => 8-Amino-7-oxononanoate. Reaction R03210. No gene is listed for this step.
3. 8-Amino-7-oxononanoate => 7,8-Diaminononanoate. Reaction R03231. No gene is listed for this step.
Alternative to step 3: 8-Amino-7-oxononanoate => 7,8-Diaminononanoate. L-Lysine + 8-Amino-7-oxononanoate <=> L-2-Aminoadipate 6-semialdehyde + 7,8-Diaminononanoate (R10699, EC 2.6.1.105). Catalysed by lysine---8-amino-7-oxononanoate aminotransferase: CFK37_17920.
4. 7,8-Diaminononanoate => Dethiobiotin. ATP + 7,8-Diaminononanoate + CO2 <=> ADP + Orthophosphate + Dethiobiotin (R03182, EC 6.3.3.3). Catalysed by dethiobiotin synthetase: CFK37_17925.
5. Dethiobiotin => Biotin. Dethiobiotin + Sulfur donor + 2 S-Adenosyl-L-methionine + 2 e- + 2 H+ <=> Biotin + 2 L-Methionine + 2 5'-Deoxyadenosine (R01078, EC 2.8.1.6). Catalysed by biotin synthase: CFK37_04245.

[Further reactions]
2-Methoxy-6-all-trans-polyprenyl-1,4-benzoquinol => 5-Methoxy-2-methyl-3-(all-trans-polyprenyl)benzene-1,4-diol. S-Adenosyl-L-methionine + 2-Methoxy-6-all-trans-polyprenyl-1,4-benzoquinol <=> S-Adenosyl-L-homocysteine + 5-Methoxy-2-methyl-3-(all-trans-polyprenyl)benzene-1,4-diol (R09737, EC 2.1.1.201). Catalysed by demethylmenaquinone methyltransferase / 2-methoxy-6-polyprenyl-1,4-benzoquinol methylase: CFK37_14820.
D-Fructose 6-phosphate => D-Mannose 6-phosphate. D-Mannose 6-phosphate <=> D-Fructose 6-phosphate (R00772, EC 5.3.1.8). Catalysed by mannose-6-phosphate isomerase: manA (CFK37_10260).
D-Glucose 1-phosphate => UDP-glucose. UTP + D-Glucose 1-phosphate <=> Diphosphate + UDP-glucose (R00289, EC 2.7.7.9). Catalysed by UTP--glucose-1-phosphate uridylyltransferase: galU (CFK37_16970).
Thiamin monophosphate => Thiamine. Thiamin monophosphate + H2O <=> Thiamine + Orthophosphate (R02135, EC 3.1.3.1). Catalysed by alkaline phosphatase: CFK37_02535.
Thiamine => Thiamin diphosphate. ATP + Thiamine <=> AMP + Thiamin diphosphate (R00619, EC 2.7.6.2). Catalysed by thiamine pyrophosphokinase: CFK37_15950.
3-Aminopropanal => beta-Alanine. 3-Aminopropanal + NAD+ + H2O <=> beta-Alanine + NADH + H+ (R00904, EC 1.2.1.3). Catalysed by aldehyde dehydrogenase (NAD+): CFK37_01210, CFK37_09170, CFK37_09310, CFK37_09525, CFK37_14465.
8-Amino-7-(carboxyamino)nonanoate => Dethiobiotin. 8-Amino-7-(carboxyamino)nonanoate + ATP <=> Dethiobiotin + ADP + Orthophosphate (R12934, EC 6.3.3.3). Catalysed by dethiobiotin synthetase: CFK37_17925.
[Lipoyl-carrier protein E2]-N6-octanoyl-L-lysine => Enzyme N6-(dihydrolipoyl)lysine. [Lipoyl-carrier protein E2]-N6-octanoyl-L-lysine + [Fe-S] cluster scaffold protein carrying a [4Fe-4S]2+ cluster + 2 S-Adenosyl-L-methionine + 2 Reduced [2Fe-2S] ferredoxin + 8 H+ <=> Enzyme N6-(dihydrolipoyl)lysine + [Fe-S] cluster scaffold protein + 2 Hydrogen sulfide + 4 Fe2+ + 2 L-Methionine + 2 5'-Deoxyadenosine + 2 Oxidized [2Fe-2S] ferredoxin (R12423, EC 2.8.1.8). Catalysed by lipoyl synthase: lipA.
D-Ribose 5-phosphate + D-Glyceraldehyde 3-phosphate + L-Glutamine => Pyridoxal phosphate. D-Ribose 5-phosphate + D-Glyceraldehyde 3-phosphate + L-Glutamine <=> Pyridoxal phosphate + L-Glutamate + 3 H2O + Orthophosphate (R10089, EC 4.3.3.6). Catalysed by pyridoxal 5'-phosphate synthase pdxS subunit: CFK37_06085; pyridoxal 5'-phosphate synthase pdxT subunit: CFK37_06080.
Chorismate => 4-Amino-4-deoxychorismate. Chorismate + L-Glutamine <=> 4-Amino-4-deoxychorismate + L-Glutamate (R01716, EC 2.6.1.85). Catalysed by para-aminobenzoate synthetase component II: CFK37_01915; para-aminobenzoate synthetase / 4-amino-4-deoxychorismate lyase: pabB (CFK37_01920).
4-Amino-4-deoxychorismate => 4-Aminobenzoate. 4-Amino-4-deoxychorismate <=> 4-Aminobenzoate + Pyruvate (R05553, EC 4.1.3.38). Catalysed by para-aminobenzoate synthetase / 4-amino-4-deoxychorismate lyase: pabB.
Phylloquinone => Phylloquinol. Phylloquinone + NADH + H+ <=> Phylloquinol + NAD+ (R03816, EC 1.6.5.2). Catalysed by NAD(P)H dehydrogenase (quinone): wrbA (CFK37_07035).
Heme => Heme O. Heme + H2O + trans,trans-Farnesyl diphosphate <=> Heme O + Diphosphate (R07411, EC 2.5.1.141). Catalysed by heme o synthase: CFK37_02555, CFK37_16340.
Heme O => Heme A. Heme O + H2O + 2 Acceptor <=> Heme A + 2 Reduced acceptor (R07412, EC 1.17.99.9). Catalysed by heme a synthase: CFK37_16345.
GTP => 7,8-Dihydroneopterin 3'-triphosphate. GTP + H2O <=> 7,8-Dihydroneopterin 3'-triphosphate + Formate (R00424, EC 3.5.4.16). Catalysed by GTP cyclohydrolase IB: CFK37_15330.
7,8-Dihydroneopterin 3'-triphosphate => 6-Pyruvoyltetrahydropterin. 7,8-Dihydroneopterin 3'-triphosphate <=> 6-Pyruvoyltetrahydropterin + Triphosphate (R04286, EC 4.2.3.12). Catalysed by 6-pyruvoyltetrahydropterin/6-carboxytetrahydropterin synthase: queD (CFK37_10445).
4-Methyl-5-(2-phosphooxyethyl)thiazole + 4-Amino-5-hydroxymethyl-2-methylpyrimidine diphosphate => Thiamin monophosphate. 4-Amino-5-hydroxymethyl-2-methylpyrimidine diphosphate + 4-Methyl-5-(2-phosphooxyethyl)thiazole <=> Diphosphate + Thiamin monophosphate (R03223, EC 2.5.1.3). Catalysed by thiamine-phosphate pyrophosphorylase: CFK37_04700.
Menaquinone => Menaquinol. Menaquinone + H+ + NADH <=> Menaquinol + NAD+ (R02964, EC 1.6.5.2). Catalysed by NAD(P)H dehydrogenase (quinone): wrbA.
NAD+ => NADP+. ATP + NAD+ <=> ADP + NADP+ (R00104, EC 2.7.1.23). Catalysed by NAD+ kinase: CFK37_00500, CFK37_12740.
Dihydrofolate <=> Folate. Dihydrofolate + NAD+ <=> Folate + NADH + H+ (R02235, EC 1.5.1.3). Catalysed by dihydrofolate reductase: CFK37_15085.
Folate => Tetrahydrofolate. Tetrahydrofolate + 2 NAD+ <=> Folate + 2 NADH + 2 H+ (R00937, EC 1.5.1.3). Catalysed by dihydrofolate reductase: CFK37_15085.
Tetrahydrofolate <=> THF-L-glutamate. ATP + Tetrahydrofolate + L-Glutamate <=> ADP + Orthophosphate + THF-L-glutamate (R00942, EC 6.3.2.17). Catalysed by dihydrofolate synthase / folylpolyglutamate synthase: CFK37_13360.
Folate => Tetrahydrofolate. Tetrahydrofolate + 2 NADP+ <=> Folate + 2 NADPH + 2 H+ (R00940, EC 1.5.1.3). Catalysed by dihydrofolate reductase: CFK37_15085.
Dihydrofolate <=> Folate. Dihydrofolate + NADP+ <=> Folate + NADPH + H+ (R02236, EC 1.5.1.3). Catalysed by dihydrofolate reductase: CFK37_15085.
UDP-glucuronate <=> UDP-D-galacturonate (R01385, EC 5.1.3.6). Catalysed by UDP-glucuronate 4-epimerase: CFK37_08990.
Thiamine => 5-(2-Hydroxyethyl)-4-methylthiazole + 4-Amino-5-hydroxymethyl-2-methylpyrimidine. Thiamine + H2O <=> 4-Amino-5-hydroxymethyl-2-methylpyrimidine + 5-(2-Hydroxyethyl)-4-methylthiazole + H+ (R02133, EC 3.5.99.2). Catalysed by thiaminase (transcriptional activator TenA): tenA (CFK37_04690).
4-Amino-5-hydroxymethyl-2-methylpyrimidine => 4-Amino-2-methyl-5-(phosphooxymethyl)pyrimidine. ATP + 4-Amino-5-hydroxymethyl-2-methylpyrimidine <=> ADP + 4-Amino-2-methyl-5-(phosphooxymethyl)pyrimidine (R03471, EC 2.7.1.49). Catalysed by hydroxymethylpyrimidine/phosphomethylpyrimidine kinase: thiD.
5-(2-Hydroxyethyl)-4-methylthiazole => 4-Methyl-5-(2-phosphooxyethyl)thiazole. ATP + 5-(2-Hydroxyethyl)-4-methylthiazole <=> ADP + 4-Methyl-5-(2-phosphooxyethyl)thiazole (R04448, EC 2.7.1.50). Catalysed by hydroxyethylthiazole kinase: CFK37_04705.
Enzyme N6-(dihydrolipoyl)lysine <=> Enzyme N6-(lipoyl)lysine. Enzyme N6-(dihydrolipoyl)lysine + NAD+ <=> Enzyme N6-(lipoyl)lysine + NADH + H+ (R07618, EC 1.8.1.4). Catalysed by dihydrolipoyl dehydrogenase: lpdA (CFK37_10925), lpdA (CFK37_14395), lpdA (CFK37_16440).
Pyridoxal <=> Pyridoxal phosphate. ATP + Pyridoxal <=> ADP + Pyridoxal phosphate (R00174, EC 2.7.1.35). Catalysed by pyridoxine kinase: thiD (CFK37_04035).
Nicotinate => Nicotinate D-ribonucleotide. Nicotinate D-ribonucleotide + Diphosphate + ADP + Orthophosphate <=> Nicotinate + 5-Phospho-alpha-D-ribose 1-diphosphate + ATP + H2O + H+ (R01724, EC 6.3.4.21). Catalysed by nicotinate phosphoribosyltransferase: CFK37_12630.
Cob(I)alamin => Cobamide coenzyme. ATP + Cob(I)alamin <=> Triphosphate + Cobamide coenzyme (R01492, EC 2.5.1.17). Catalysed by cob(I)alamin adenosyltransferase: CFK37_01930, CFK37_06590.
Pyridoxine <=> Pyridoxine phosphate. ATP + Pyridoxine <=> ADP + Pyridoxine phosphate (R01909, EC 2.7.1.35). Catalysed by pyridoxine kinase: thiD.
L-Cysteine => [Enzyme]-S-sulfanylcysteine. [Enzyme]-cysteine + L-Cysteine <=> [Enzyme]-S-sulfanylcysteine + L-Alanine (R07460, EC 2.8.1.7). Catalysed by cysteine desulfurase: CFK37_10670, CFK37_12720, CFK37_13565.
Octanoic acid => [Lipoyl-carrier protein E2]-N6-octanoyl-L-lysine. ATP + Octanoic acid + Lipoyl-carrier protein E2 <=> [Lipoyl-carrier protein E2]-N6-octanoyl-L-lysine + AMP + Diphosphate (R12429, EC 6.3.1.20). Catalysed by lipoate---protein ligase: CFK37_00785.
7,8-Dihydrobiopterin => Tetrahydrobiopterin. Tetrahydrobiopterin + NADP+ <=> 7,8-Dihydrobiopterin + NADPH + H+ (R11765, EC 1.5.1.3). Catalysed by dihydrofolate reductase: CFK37_15085.
THF-polyglutamate <=> THF-polyglutamate. ATP + THF-polyglutamate(n) + L-Glutamate <=> ADP + Orthophosphate + THF-polyglutamate(n+1) (R04241, EC 6.3.2.17). Catalysed by dihydrofolate synthase / folylpolyglutamate synthase: CFK37_13360.

[Modules complete in this genome]
Riboflavin biosynthesis, plants and bacteria, GTP => riboflavin/FMN/FAD (M00125)
Tetrahydrofolate biosynthesis, GTP => THF (M00126)
Adenine ribonucleotide biosynthesis, IMP => ADP,ATP (M00049)
Pyrimidine ribonucleotide biosynthesis, UMP => UDP/UTP,CDP/CTP (M00052)
C1-unit interconversion, prokaryotes (M00140)
NAD biosynthesis, aspartate => quinolinate => NAD (M00115)
Menaquinone biosynthesis, chorismate (+ polyprenyl-PP) => menaquinol (M00116)
Pantothenate biosynthesis, valine/L-aspartate => pantothenate (M00119)
Coenzyme A biosynthesis, pantothenate => CoA (M00120)
Siroheme biosynthesis, glutamyl-tRNA => siroheme (M00846)
Lipoic acid biosynthesis, animals and bacteria, octanoyl-ACP => dihydrolipoyl-H => dihydrolipoyl-E2 (M00883)
Molybdenum cofactor biosynthesis, GTP => molybdenum cofactor (M00880)
Heme biosynthesis, bacteria, glutamyl-tRNA => coproporphyrin III => heme (M00926)
Pyridoxal phosphate biosynthesis, R5P + glyceraldehyde-3P + glutamine => pyridoxal-P (M00916)
